# Pentose phosphate pathway - Methanothermobacter sp. KEPCO-1
KEGG pathway metk00030
Organism: Methanothermobacter sp. KEPCO-1 (Prokaryotes > Archaea > Methanobacteriota > Methanothermobacter)
Projected from a reference pathway through KEGG orthologs, so not all of it need apply to this organism.
Class: Metabolism > Carbohydrate metabolism

The pentose phosphate pathway is a process of glucose turnover that produces NADPH as reducing equivalents and pentoses as essential parts of nucleotides. There are two different phases in the pathway. One is irreversible oxidative phase in which glucose-6P is converted to ribulose-5P by oxidative decarboxylation, and NADPH is generated. The other is reversible non-oxidative phase in which phosphorylated sugars are interconverted to generate xylulose-5P, ribulose-5P, and ribose-5P. Phosphoribosyl pyrophosphate (PRPP) formed from ribose-5P is an activated compound used in the biosynthesis of histidine and purine/pyrimidine nucleotides. This pathway map also shows the Entner-Doudoroff pathway where 6-P-gluconate is dehydrated and then cleaved into pyruvate and glyceraldehyde-3P.

## Pentose phosphate pathway, archaea, fructose-6P => ribose-5P (module M00580, complete in this genome)
1. D-Fructose 6-phosphate <=> D-arabino-Hex-3-ulose 6-phosphate. D-arabino-Hex-3-ulose 6-phosphate <=> D-Fructose 6-phosphate (R05339, EC 5.3.1.27). Catalysed by 6-phospho-3-hexuloisomerase: hxlB (FVF72_01055), hxlB (FVF72_03890).
2. D-arabino-Hex-3-ulose 6-phosphate <=> D-Ribulose 5-phosphate. D-Ribulose 5-phosphate + Formaldehyde <=> D-arabino-Hex-3-ulose 6-phosphate (R05338, EC 4.1.2.43). Catalysed by 3-hexulose-6-phosphate synthase: FVF72_07115; bifunctional enzyme Fae/Hps: FVF72_04250.
3. D-Ribulose 5-phosphate <=> D-Ribose 5-phosphate. D-Ribose 5-phosphate <=> D-Ribulose 5-phosphate (R01056, EC 5.3.1.6). Catalysed by ribose 5-phosphate isomerase A: rpiA (FVF72_08525).

## Further reactions
- D-Fructose 1,6-bisphosphate <=> D-Glyceraldehyde 3-phosphate. D-Fructose 1,6-bisphosphate <=> Glycerone phosphate + D-Glyceraldehyde 3-phosphate (R01068, EC 4.1.2.13). Catalysed by fructose 1,6-bisphosphate aldolase/phosphatase: FVF72_03235; fructose-bisphosphate aldolase / 2-amino-3,7-dideoxy-D-threo-hept-6-ulosonate synthase: FVF72_08665.
- D-Ribose 5-phosphate <=> 5-Phospho-alpha-D-ribose 1-diphosphate. ATP + D-Ribose 5-phosphate <=> AMP + 5-Phospho-alpha-D-ribose 1-diphosphate (R01049, EC 2.7.6.1). Catalysed by ribose-phosphate pyrophosphokinase: FVF72_07625.
- D-Fructose 1,6-bisphosphate => D-Fructose 6-phosphate. D-Fructose 1,6-bisphosphate + H2O <=> D-Fructose 6-phosphate + Orthophosphate (R00762, EC 3.1.3.11). Catalysed by fructose 1,6-bisphosphate aldolase/phosphatase: FVF72_03235.
- alpha-D-Ribose 1-phosphate <=> D-Ribose 5-phosphate (R01057, EC 5.4.2.2). Catalysed by phosphomannomutase / phosphoglucomutase: FVF72_02875, glmM (FVF72_03695).
- 2-Deoxy-D-ribose 5-phosphate <=> D-Glyceraldehyde 3-phosphate. 2-Deoxy-D-ribose 5-phosphate <=> D-Glyceraldehyde 3-phosphate + Acetaldehyde (R01066, EC 4.1.2.4). Catalysed by deoxyribose-phosphate aldolase: deoC (FVF72_07455).

## Compounds on the reference map, across all species
Pyruvate; D-Glucose; D-Fructose 6-phosphate; D-Ribose 5-phosphate; D-Glyceraldehyde 3-phosphate; 5-Phospho-alpha-D-ribose 1-diphosphate; D-Ribose; 3-Phospho-D-glycerate; D-Glucono-1,5-lactone; D-Ribulose 5-phosphate; 2-Dehydro-3-deoxy-D-gluconate; beta-D-Glucose; D-Xylulose 5-phosphate; D-Gluconic acid; D-Glycerate; D-Erythrose 4-phosphate; 6-Phospho-D-gluconate; D-Fructose 1,6-bisphosphate; D-Glyceraldehyde; alpha-D-Ribose 1-phosphate; 2-Phospho-D-glycerate; alpha-D-Glucose 6-phosphate; 2-Deoxy-D-ribose 1-phosphate; 2-Deoxy-D-ribose 5-phosphate; D-Ribose 1,5-bisphosphate; beta-D-Glucose 6-phosphate; D-Ribulose 1,5-bisphosphate; 6-Phospho-2-dehydro-D-gluconate; D-Glucono-1,5-lactone 6-phosphate; Deoxyribose; Sedoheptulose; 2-Amino-2-deoxy-D-gluconate; 2-Dehydro-3-deoxy-6-phospho-D-gluconate; Sedoheptulose 7-phosphate; D-arabino-Hex-3-ulose 6-phosphate; 2-Keto-D-gluconic acid; D-Glucosaminate-6-phosphate

## Modules complete in this genome
- PRPP biosynthesis, ribose-5P => PRPP (M00005)
- Pentose phosphate pathway, archaea, fructose-6P => ribose-5P (M00580)

## Related pathways
- Glycolysis / Gluconeogenesis; Pentose and glucuronate interconversions; Galactose metabolism; Purine metabolism; Pyrimidine metabolism; Histidine metabolism; Glyoxylate and dicarboxylate metabolism; Vitamin B6 metabolism
